Vitamin B12 metabolism in Campylobacter coli 2685
Subsystem of AGORA2 Campylobacter coli 2685, a genome-scale metabolic model of Campylobacter coli 2685, version 2.01. It holds 10 reactions and 1 gene.

1. Cobinamide adenyltransferase, EC 2.5.1.17
   ATP + Cobinamide + proton ⇌ Adenosyl cobinamide + triphosphate(5-)  (cytosol)

2. Adenosyl cobinamide kinase, EC 2.7.1.156
   Adenosyl cobinamide + ATP → Adenosyl cobinamide phosphate + ADP + proton  (cytosol)

3. Adenosyl cobinamide phosphate guanyltransferase, EC 2.7.1.156
   Adenosyl cobinamide phosphate + GTP + proton → Adenosine-GDP-cobinamide + Diphosphate  (cytosol)

4. Adenosylcobalamin 5-phosphate synthase, EC 3.1.3.73
   Adenosine-GDP-cobinamide + N1-(alpha-D-ribosyl)-5,6-dimethylbenzimidazole → Adenosylcobalamin + GMP + proton  (cytosol)

5. Oxygen Independent coproporphyrinogen-III oxidase, EC 1.3.99.22
   2 S-Adenosyl-L-methionine + Coproporphyrinogen III → 2 Carbon dioxide + 2 5-Deoxyadenosine + 2 L-methionine + Protoporphyrinogen IX  (cytosol)
   Genes: CCO112_RS04490

6. protoporphyrinogen oxidase (anaerobic), EC 1.3.3.4
   3 Fumarate + Protoporphyrinogen IX → Protoporphyrin + 3 Succinate  (cytosol)

7. alpha-ribazole 5-phosphate phosphatase, EC 3.1.3.-
   N1-(5-Phospho-alpha-D-ribosyl)-5,6-dimethylbenzimidazole + Water → hydrogenphosphate + N1-(alpha-D-ribosyl)-5,6-dimethylbenzimidazole  (cytosol)

8. uroporphyrinogen methyltransferase, EC 2.1.1.107
   2 S-Adenosyl-L-methionine + Uroporphyrinogen III → 2 S-Adenosyl-L-homocysteine + dihydrosirohydrochlorin + proton  (cytosol)

9. sirohydrochlorin dehydrogenase (NAD), EC 1.3.1.76, 2.1.1.107
   dihydrosirohydrochlorin + Nicotinamide adenine dinucleotide → proton + Nicotinamide adenine dinucleotide - reduced + sirohydrochlorin  (cytosol)

10. sirohydrochlorin ferrochelatase, EC 2.1.1.107, 1.3.1.76, 4.99.1.4
   Fe2+ + sirohydrochlorin → 3 proton + Siroheme  (cytosol)